Glycerolipid metabolism in Desulfarculus baarsii (strain ATCC 33931 / DSM 2075 / VKM B-1802 / 2st14)
Subsystem of Path2Models BMID000000141744, a genome-scale metabolic model of Desulfarculus baarsii (strain ATCC 33931 / DSM 2075 / VKM B-1802 / 2st14). It holds 7 reactions and 12 genes.
The model assigns no subsystems; reactions are grouped by the KEGG pathway of their KEGG reaction, so a group may be only a fragment of its pathway. Arrows are two-way because the pipeline did not curate directions.

- H2O + UDP-alpha-D-6-sulfoquinovose <=> UDP-D-glucose(2-) + HSO(3)(-) in the intracellular. UDP-6-sulfo-6-deoxyglucose sulfohydrolase (EC 3.13.1.1), encoded by Deba_0024 or MetaCyc_GH2J_24_MONOMER.
- a 1,2-diacylglycerol-3-phosphate + CoA <=> 1-acyl-sn-glycerol 3-phosphate + acyl-CoA in the intracellular. acyl-CoA:1-acyl-sn-glycerol-3-phosphate 2-O-acyltransferase (EC 2.3.1.51), encoded by Deba_0131 or Deba_1107 or MetaCyc_GH2J_1128_MONOMER or MetaCyc_GH2J_134_MONOMER.
- CoA + 1-acyl-sn-glycerol 3-phosphate <=> acyl-CoA + sn-glycerol 3-phosphate(2-) in the intracellular. acyl-CoA:sn-glycerol-3-phosphate 1-O-acyltransferase (EC 2.3.1.15), encoded by Deba_1079 or Deba_2392 or MetaCyc_GH2J_1100_MONOMER.
- H(+) + sn-glycerol 3-phosphate(2-) + ADP <=> ATP + alditol in the intracellular. ATP:glycerol 3-phosphotransferase (EC 2.7.1.30), encoded by Deba_2259 or MetaCyc_GH2J_2296_MONOMER.
- H(+) + NADH(2-) + glycerone <=> NAD(+) + alditol in the intracellular. glycerol:NAD+ 2-oxidoreductase (EC 1.1.1.1, 1.1.1.14, 1.1.1.287, 1.1.1.6, 1.1.99.22), encoded by Deba_0798.
- H(+) + glycerone + NADPH <=> NADP(+) + alditol in the intracellular. glycerol:NADP+ 2-oxidoreductase (glycerone-forming) (EC 1.1.1.-, 1.1.1.156), encoded by Deba_0798.
- H2O + sn-glycerol 3-phosphate(2-) <=> alditol + phosphate in the intracellular. sn-glycerol-3-phosphate phosphohydrolase (EC 3.1.3.21), encoded by Deba_2259.

Genes: Deba_0024, MetaCyc_GH2J_24_MONOMER, Deba_0131, Deba_1107, MetaCyc_GH2J_1128_MONOMER, MetaCyc_GH2J_134_MONOMER, Deba_1079, Deba_2392, MetaCyc_GH2J_1100_MONOMER, Deba_2259, MetaCyc_GH2J_2296_MONOMER, Deba_0798